One subsystem of Path2Models BMID000000140287, a genome-scale metabolic model of Saccharomonospora viridis (strain ATCC 15386 / DSM 43017 / JCM 3036 / NBRC 12207 / P101): 1 reaction and 1 gene.
The model assigns no subsystems; reactions are grouped by the KEGG pathway of their KEGG reaction, so a group may be only a fragment of its pathway. Arrows are two-way because the pipeline did not curate directions.

- Dimethylallyl diphosphate + polynucleotide <=> diphosphate(3-) + tRNA containing 6-isopentenyladenosine in the intracellular. delta2-isopentenyl-diphosphate:tRNA isopentenyltransferase (EC 2.5.1.75, 2.5.1.8), encoded by Svir_27650.

Subsystem: Zeatin biosynthesis